SRR9222231.asm1 (Gibbons-Lab/2021_microbiome_course_data): Oxidative Phosphorylation
Organism: an organism or community that the file does not name
20 reactions and 24 genes.
The model file names no subsystems; reactions are grouped by the subsystem or pathway that their identifiers have in BiGG, VMH, KEGG or MetaCyc, so a group may be only a fragment of its pathway.

1. ATP synthase (four protons for one ATP) (periplasm) (ATPS4rpp), EC 3.6.3.14
   ADP [cytosol] + 4 H+ [periplasm] + Phosphate [cytosol] ⇌ ATP [cytosol] + H2O [cytosol] + 3 H+ [cytosol]
   Genes: (k79_119_14 and k79_119_15) or (k79_119_13 and k79_119_14 and k79_119_15)

2. Calcium transport via ABC system (CA2abc), EC 3.6.3.8
   ATP [cytosol] + Calcium [extracellular space] + H2O [cytosol] → ADP [cytosol] + Calcium [cytosol] + H+ [cytosol] + Phosphate [cytosol]
   Genes: k79_107_9 or k79_14_134

3. NADH dehydrogenase (ubiquinone-8 & 3 protons) (periplasm) (NADH16pp), EC 1.6.5.3
   4 H+ [cytosol] + NADH [cytosol] + Ubiquinone-8 [cytosol] → 3 H+ [periplasm] + NAD+ [cytosol] + Ubiquinol-8 [cytosol]
   Genes: k79_65_105 or k79_65_146

4. NADH dehydrogenase (ubiquinone-8 ) (NADH5)
   H+ + NADH + Ubiquinone-8 → NAD+ + Ubiquinol-8  (cytosol)
   Genes: k79_102_173 or k79_112_78 or k79_65_146 or (k79_26_84 and k79_65_146)

5. NAD transhydrogenase (NADTRHD), EC 1.6.1.1, 1.6.1.2, 1.6.1.3
   NAD+ + NADPH → NADH + NADP+  (cytosol)
   Genes: k79_26_84 or k79_81_1

6. Polyphosphate kinase (PPK)
   ATP + Phosphate → ADP + Diphosphate  (cytosol)
   Genes: k79_31_2

7. Polyphosphate kinase (PPK2)
   ATP + Diphosphate → ADP + Inorganic triphosphate  (cytosol)
   Genes: k79_31_2

8. Quinol monooxygenase (Ubiquinol-8) (QMO2)
   2 O2 + Ubiquinol-8 → 2 H+ + 2 Superoxide anion + Ubiquinone-8  (cytosol)

9. NAD(P) transhydrogenase (periplasm) (THD2pp), EC 1.6.1.1
   2 H+ [periplasm] + NADH [cytosol] + NADP+ [cytosol] → 2 H+ [cytosol] + NAD+ [cytosol] + NADPH [cytosol]
   Genes: k79_81_1

10. Thioredoxin reductase (NADPH) (TRDR), EC 1.6.4.5, 1.8.1.9
   H+ + NADPH + Oxidized thioredoxin → NADP+ + Reduced thioredoxin  (cytosol)
   Genes: k79_102_166 or k79_115_9 or k79_120_20 or k79_35_23 or k79_38_19 or (k79_102_166 and k79_120_20) or (k79_102_166 and k79_81_1) or (k79_115_9 and k79_120_20) or (k79_102_166 and k79_120_20 and k79_55_33)

11. Cytochrome oxidase bd (menaquinol-8: 2 protons) (periplasm) (CYTBD2pp)
   2 H+ [cytosol] + Menaquinol 8 [cytosol] + 0.5 O2 [cytosol] → H2O [cytosol] + 2 H+ [periplasm] + Menaquinone 8 [cytosol]
   Genes: k79_26_95 and k79_26_96

12. NADH dehydrogenase (menaquinone-8 & 0 protons) (NADH10)
   H+ + Menaquinone 8 + NADH → Menaquinol 8 + NAD+  (cytosol)
   Genes: k79_102_173 or k79_65_146 or (k79_26_84 and k79_65_146) or (k79_65_105 and k79_65_147)

13. Nitrate reductase (Menaquinol-8) (NO3R2)
   2 H+ [cytosol] + Menaquinol 8 [cytosol] + Nitrate [cytosol] → H2O [cytosol] + 2 H+ [extracellular space] + Menaquinone 8 [cytosol] + Nitrite [cytosol]
   Genes: k79_26_86

14. NADH dehydrogenase (menaquinone-8 & 3 protons) (periplasm) (NADH17pp), EC 1.6.5.3
   4 H+ [cytosol] + Menaquinone 8 [cytosol] + NADH [cytosol] → 3 H+ [periplasm] + Menaquinol 8 [cytosol] + NAD+ [cytosol]
   Genes: k79_65_105 or k79_65_146

15. NADPH Quinone Reductase (Menaquinone-8) (NADPHQR3)
   H+ + Menaquinone 8 + NADPH → Menaquinol 8 + NADP+  (cytosol)
   Genes: k79_65_147

16. Nitrite Reductase (NADH) (NTRIR2x), EC 1.7.1.15, 1.7.1.4
   5 H+ + 3 NADH + Nitrite → 2 H2O + 3 NAD+ + Ammonium  (cytosol)
   Genes: k79_31_22 or k79_48_16

17. NADH dehydrogenase (demethylmenaquinone-8 & 3 protons) (periplasm) (NADH18pp), EC 1.6.5.3
   2-Demethylmenaquinone 8 [cytosol] + 4 H+ [cytosol] + NADH [cytosol] → 2-Demethylmenaquinol 8 [cytosol] + 3 H+ [periplasm] + NAD+ [cytosol]
   Genes: k79_65_105 or k79_65_146

18. Tetrathionate Dehydrogenase Demethylmenaquinol 8 periplasm (TETDHpp2)
   2-Demethylmenaquinol 8 [cytosol] + Tetrathionate [periplasm] → 2-Demethylmenaquinone 8 [cytosol] + 2 H+ [periplasm] + 2 Thiosulfate [periplasm]

19. NADH dehydrogenase (demethylmenaquinone-8 & 0 protons) (NADH9)
   2-Demethylmenaquinone 8 + H+ + NADH → 2-Demethylmenaquinol 8 + NAD+  (cytosol)
   Genes: k79_102_173 or k79_65_146 or (k79_26_84 and k79_65_146) or (k79_65_105 and k79_65_147)

20. Thiosulfate Dehydrogenase Demethylmenaquinol 8  periplasm (TSULDHpp2)
   2-Demethylmenaquinol 8 [cytosol] + 2 H+ [periplasm] + Thiosulfate [periplasm] → 2-Demethylmenaquinone 8 [cytosol] + Hydrogen sulfide [periplasm] + 2 H+ [cytosol] + Sulfite [periplasm]

Genes: k79_119_14, k79_119_15, k79_119_13, k79_107_9, k79_14_134, k79_26_95, k79_26_96, k79_102_173, k79_65_146, k79_26_84, k79_65_105, k79_65_147, k79_112_78, k79_81_1, k79_26_86, k79_31_22, k79_48_16, k79_31_2, k79_102_166, k79_115_9, k79_120_20, k79_35_23, k79_38_19, k79_55_33